pcYeast (hongzhonglu/Unified_Yeast_GEMs_Database): Transport (part 6 of 13)
Organism: Saccharomyces cerevisiae S288C
3563 reactions and 167 genes.
The model file names no subsystems; reactions are grouped by the subsystem or pathway that their identifiers have in BiGG, VMH, KEGG or MetaCyc, so a group may be only a fragment of its pathway.

1575. Importing YKR031C into cell envelope
   YKR031C_peptide [cytoplasm] -> YKR031C_peptide [cell envelope]

1576. Exporting YKR031C from cell envelope
   YKR031C_subunit [cell envelope] -> YKR031C_subunit [cytoplasm]

1577. Importing YNL106C into cell envelope
   YNL106C_peptide [cytoplasm] -> YNL106C_peptide [cell envelope]

1578. Exporting YNL106C from cell envelope
   YNL106C_subunit [cell envelope] -> YNL106C_subunit [cytoplasm]

1579. Importing YOR109W into cell envelope
   YOR109W_peptide [cytoplasm] -> YOR109W_peptide [cell envelope]

1580. Exporting YOR109W from cell envelope
   YOR109W_subunit [cell envelope] -> YOR109W_subunit [cytoplasm]

1581. Importing YKL212W into endoplasmic reticulum
   YKL212W_peptide [cytoplasm] -> YKL212W_peptide [endoplasmic reticulum]

1582. Exporting YKL212W from endoplasmic reticulum
   YKL212W_subunit [endoplasmic reticulum] -> YKL212W_subunit [cytoplasm]

1583. Importing YKL212W into Golgi
   YKL212W_peptide [cytoplasm] -> YKL212W_peptide [Golgi]

1584. Exporting YKL212W from Golgi
   YKL212W_subunit [Golgi] -> YKL212W_subunit [cytoplasm]

1585. Importing YIL002C into cell envelope
   YIL002C_peptide [cytoplasm] -> YIL002C_peptide [cell envelope]

1586. Exporting YIL002C from cell envelope
   YIL002C_subunit [cell envelope] -> YIL002C_subunit [cytoplasm]

1587. Importing YOL065C into endoplasmic reticulum
   YOL065C_peptide [cytoplasm] -> YOL065C_peptide [endoplasmic reticulum]

1588. Exporting YOL065C from endoplasmic reticulum
   YOL065C_subunit [endoplasmic reticulum] -> YOL065C_subunit [cytoplasm]

1589. Importing YLR386W into vacuolar membrane
   YLR386W_peptide [cytoplasm] -> YLR386W_peptide [vacuolar membrane]

1590. Exporting YLR386W from vacuolar membrane
   YLR386W_subunit [vacuolar membrane] -> YLR386W_subunit [cytoplasm]

1591. Importing YNL325C into vacuolar membrane
   YNL325C_peptide [cytoplasm] -> YNL325C_peptide [vacuolar membrane]

1592. export YNL325C subunit from vacuolar membrane
   YNL325C_subunit [vacuolar membrane] -> YNL325C_subunit [cytoplasm]

1593. Importing YKL140W into lipid particle
   YKL140W_peptide [cytoplasm] -> YKL140W_peptide [lipid particle]

1594. Exporting YKL140W from lipid particle
   YKL140W_subunit [lipid particle] -> YKL140W_subunit [cytoplasm]

1595. Importing YLL012W into lipid particle
   YLL012W_peptide [cytoplasm] -> YLL012W_peptide [lipid particle]

1596. Exporting YLL012W from lipid particle
   YLL012W_subunit [lipid particle] -> YLL012W_subunit [cytoplasm]

1597. Importing YLR020C into cell envelope
   YLR020C_peptide [cytoplasm] -> YLR020C_peptide [cell envelope]

1598. Exporting YLR020C from cell envelope
   YLR020C_subunit [cell envelope] -> YLR020C_subunit [cytoplasm]

1599. Importing YBR204C into lipid particle
   YBR204C_peptide [cytoplasm] -> YBR204C_peptide [lipid particle]

1600. Exporting YBR204C from lipid particle
   YBR204C_subunit [lipid particle] -> YBR204C_subunit [cytoplasm]

1601. Importing YMR313C into lipid particle
   YMR313C_peptide [cytoplasm] -> YMR313C_peptide [lipid particle]

1602. Exporting YMR313C from lipid particle
   YMR313C_subunit [lipid particle] -> YMR313C_subunit [cytoplasm]

1603. Importing YDR058C into IMS mitochondrion
   YDR058C_peptide [cytoplasm] -> YDR058C_peptide [mitochondrial membrane]

1604. Importing YDR058C into Matrix mitochondrion
   YDR058C_peptide [mitochondrial membrane] -> YDR058C_peptide [mitochondrion]

1605. Exporting YDR058C from mitochondrion
   YDR058C_subunit [mitochondrion] -> YDR058C_subunit [cytoplasm]

1606. Importing YKL094W into lipid particle
   YKL094W_peptide [cytoplasm] -> YKL094W_peptide [lipid particle]

1607. Exporting YKL094W from lipid particle
   YKL094W_subunit [lipid particle] -> YKL094W_subunit [cytoplasm]

1608. Importing YIL020C into extracellular
   YIL020C_peptide [cytoplasm] -> YIL020C_peptide [extracellular]

1609. Exporting YIL020C from extracellular
   YIL020C_subunit [extracellular] -> YIL020C_subunit [cytoplasm]

1610. Importing YDR135C into vacuole
   YDR135C_peptide [cytoplasm] -> YDR135C_peptide [vacuole]

1611. Exporting YDR135C from vacuole
   YDR135C_subunit [vacuole] -> YDR135C_subunit [cytoplasm]

1612. Importing YLL048C into vacuole
   YLL048C_peptide [cytoplasm] -> YLL048C_peptide [vacuole]

1613. Exporting YLL048C from vacuole
   YLL048C_subunit [vacuole] -> YLL048C_subunit [cytoplasm]

1614. Importing YBR127C into Golgi
   YBR127C_peptide [cytoplasm] -> YBR127C_peptide [Golgi]

1615. Exporting YBR127C from Golgi
   YBR127C_subunit [Golgi] -> YBR127C_subunit [cytoplasm]

1616. Importing YDL185W into Golgi
   YDL185W_peptide [cytoplasm] -> YDL185W_peptide [Golgi]

1617. export YDL185W subunit from Golgi
   YDL185W_subunit [Golgi] -> YDL185W_subunit [cytoplasm]

1618. Importing YEL027W into Golgi
   YEL027W_peptide [cytoplasm] -> YEL027W_peptide [Golgi]

1619. export YEL027W subunit from Golgi
   YEL027W_subunit [Golgi] -> YEL027W_subunit [cytoplasm]

1620. Importing YEL051W into Golgi
   YEL051W_peptide [cytoplasm] -> YEL051W_peptide [Golgi]

1621. export YEL051W subunit from Golgi
   YEL051W_subunit [Golgi] -> YEL051W_subunit [cytoplasm]

1622. Importing YGR020C into Golgi
   YGR020C_peptide [cytoplasm] -> YGR020C_peptide [Golgi]

1623. export YGR020C subunit from Golgi
   YGR020C_subunit [Golgi] -> YGR020C_subunit [cytoplasm]

1624. Importing YHR026W into Golgi
   YHR026W_peptide [cytoplasm] -> YHR026W_peptide [Golgi]

1625. export YHR026W subunit from Golgi
   YHR026W_subunit [Golgi] -> YHR026W_subunit [cytoplasm]

1626. Importing YHR039C-A into Golgi
   YHR039C-A_peptide [cytoplasm] -> YHR039C-A_peptide [Golgi]

1627. export YHR039C-A subunit from Golgi
   YHR039C-A_subunit [Golgi] -> YHR039C-A_subunit [cytoplasm]

1628. Importing YKL080W into Golgi
   YKL080W_peptide [cytoplasm] -> YKL080W_peptide [Golgi]

1629. export YKL080W subunit from Golgi
   YKL080W_subunit [Golgi] -> YKL080W_subunit [cytoplasm]

1630. Importing YLR447C into Golgi
   YLR447C_peptide [cytoplasm] -> YLR447C_peptide [Golgi]

1631. export YLR447C subunit from Golgi
   YLR447C_subunit [Golgi] -> YLR447C_subunit [cytoplasm]

1632. Importing YMR054W into Golgi
   YMR054W_peptide [cytoplasm] -> YMR054W_peptide [Golgi]

1633. export YMR054W subunit from Golgi
   YMR054W_subunit [Golgi] -> YMR054W_subunit [cytoplasm]

1634. Importing YOR332W into Golgi
   YOR332W_peptide [cytoplasm] -> YOR332W_peptide [Golgi]

1635. export YOR332W subunit from Golgi
   YOR332W_subunit [Golgi] -> YOR332W_subunit [cytoplasm]

1636. Importing YPL234C into Golgi
   YPL234C_peptide [cytoplasm] -> YPL234C_peptide [Golgi]

1637. export YPL234C subunit from Golgi
   YPL234C_subunit [Golgi] -> YPL234C_subunit [cytoplasm]

1638. Importing YPR036W into Golgi
   YPR036W_peptide [cytoplasm] -> YPR036W_peptide [Golgi]

1639. export YPR036W subunit from Golgi
   YPR036W_subunit [Golgi] -> YPR036W_subunit [cytoplasm]

1640. Importing YBR127C into vacuole
   YBR127C_peptide [cytoplasm] -> YBR127C_peptide [vacuole]

1641. Exporting YBR127C from vacuole
   YBR127C_subunit [vacuole] -> YBR127C_subunit [cytoplasm]

1642. Importing YDL185W into vacuole
   YDL185W_peptide [cytoplasm] -> YDL185W_peptide [vacuole]

1643. export YDL185W subunit from vacuole
   YDL185W_subunit [vacuole] -> YDL185W_subunit [cytoplasm]

1644. Importing YEL027W into vacuole
   YEL027W_peptide [cytoplasm] -> YEL027W_peptide [vacuole]

1645. export YEL027W subunit from vacuole
   YEL027W_subunit [vacuole] -> YEL027W_subunit [cytoplasm]

1646. Importing YEL051W into vacuole
   YEL051W_peptide [cytoplasm] -> YEL051W_peptide [vacuole]

1647. export YEL051W subunit from vacuole
   YEL051W_subunit [vacuole] -> YEL051W_subunit [cytoplasm]

1648. Importing YGR020C into vacuole
   YGR020C_peptide [cytoplasm] -> YGR020C_peptide [vacuole]

1649. export YGR020C subunit from vacuole
   YGR020C_subunit [vacuole] -> YGR020C_subunit [cytoplasm]

1650. Importing YHR026W into vacuole
   YHR026W_peptide [cytoplasm] -> YHR026W_peptide [vacuole]

1651. export YHR026W subunit from vacuole
   YHR026W_subunit [vacuole] -> YHR026W_subunit [cytoplasm]

1652. Importing YHR039C-A into vacuole
   YHR039C-A_peptide [cytoplasm] -> YHR039C-A_peptide [vacuole]

1653. export YHR039C-A subunit from vacuole
   YHR039C-A_subunit [vacuole] -> YHR039C-A_subunit [cytoplasm]

1654. Importing YKL080W into vacuole
   YKL080W_peptide [cytoplasm] -> YKL080W_peptide [vacuole]

1655. export YKL080W subunit from vacuole
   YKL080W_subunit [vacuole] -> YKL080W_subunit [cytoplasm]

1656. Importing YLR447C into vacuole
   YLR447C_peptide [cytoplasm] -> YLR447C_peptide [vacuole]

1657. export YLR447C subunit from vacuole
   YLR447C_subunit [vacuole] -> YLR447C_subunit [cytoplasm]

1658. Importing YOR270C into vacuole
   YOR270C_peptide [cytoplasm] -> YOR270C_peptide [vacuole]

1659. export YOR270C subunit from vacuole
   YOR270C_subunit [vacuole] -> YOR270C_subunit [cytoplasm]

1660. Importing YOR332W into vacuole
   YOR332W_peptide [cytoplasm] -> YOR332W_peptide [vacuole]

1661. export YOR332W subunit from vacuole
   YOR332W_subunit [vacuole] -> YOR332W_subunit [cytoplasm]

1662. Importing YPL234C into vacuole
   YPL234C_peptide [cytoplasm] -> YPL234C_peptide [vacuole]

1663. export YPL234C subunit from vacuole
   YPL234C_subunit [vacuole] -> YPL234C_subunit [cytoplasm]

1664. Importing YPR036W into vacuole
   YPR036W_peptide [cytoplasm] -> YPR036W_peptide [vacuole]

1665. export YPR036W subunit from vacuole
   YPR036W_subunit [vacuole] -> YPR036W_subunit [cytoplasm]

1666. Importing YOR222W into IMS mitochondrion
   YOR222W_peptide [cytoplasm] -> YOR222W_peptide [mitochondrial membrane]

1667. Importing YOR222W into Matrix mitochondrion
   YOR222W_peptide [mitochondrial membrane] -> YOR222W_peptide [mitochondrion]

1668. Exporting YOR222W from mitochondrion
   YOR222W_subunit [mitochondrion] -> YOR222W_subunit [cytoplasm]

1669. Importing YPL134C into IMS mitochondrion
   YPL134C_peptide [cytoplasm] -> YPL134C_peptide [mitochondrial membrane]

1670. Importing YPL134C into Matrix mitochondrion
   YPL134C_peptide [mitochondrial membrane] -> YPL134C_peptide [mitochondrion]

1671. Exporting YPL134C from mitochondrion
   YPL134C_subunit [mitochondrion] -> YPL134C_subunit [cytoplasm]

1672. Importing YBL030C into IMS mitochondrion
   YBL030C_peptide [cytoplasm] -> YBL030C_peptide [mitochondrial membrane]

1673. Importing YBL030C into Matrix mitochondrion
   YBL030C_peptide [mitochondrial membrane] -> YBL030C_peptide [mitochondrion]

1674. Exporting YBL030C from mitochondrion
   YBL030C_subunit [mitochondrion] -> YBL030C_subunit [cytoplasm]

1675. Importing YBR085W into IMS mitochondrion
   YBR085W_peptide [cytoplasm] -> YBR085W_peptide [mitochondrial membrane]

1676. Importing YBR085W into Matrix mitochondrion
   YBR085W_peptide [mitochondrial membrane] -> YBR085W_peptide [mitochondrion]

1677. Exporting YBR085W from mitochondrion
   YBR085W_subunit [mitochondrion] -> YBR085W_subunit [cytoplasm]

1678. Importing YMR056C into IMS mitochondrion
   YMR056C_peptide [cytoplasm] -> YMR056C_peptide [mitochondrial membrane]

1679. Importing YMR056C into Matrix mitochondrion
   YMR056C_peptide [mitochondrial membrane] -> YMR056C_peptide [mitochondrion]

1680. Exporting YMR056C from mitochondrion
   YMR056C_subunit [mitochondrion] -> YMR056C_subunit [cytoplasm]

1681. Importing YPR128C into peroxisome
   YPR128C_peptide [cytoplasm] -> YPR128C_peptide [peroxisome]

1682. Exporting YPR128C from peroxisome
   YPR128C_subunit [peroxisome] -> YPR128C_subunit [cytoplasm]

1683. Importing YMR241W into IMS mitochondrion
   YMR241W_peptide [cytoplasm] -> YMR241W_peptide [mitochondrial membrane]

1684. Importing YMR241W into Matrix mitochondrion
   YMR241W_peptide [mitochondrial membrane] -> YMR241W_peptide [mitochondrion]

1685. Exporting YMR241W from mitochondrion
   YMR241W_subunit [mitochondrion] -> YMR241W_subunit [cytoplasm]

1686. Importing YPR021C into IMS mitochondrion
   YPR021C_peptide [cytoplasm] -> YPR021C_peptide [mitochondrial membrane]

1687. Importing YPR021C into Matrix mitochondrion
   YPR021C_peptide [mitochondrial membrane] -> YPR021C_peptide [mitochondrion]

1688. Exporting YPR021C from mitochondrion
   YPR021C_subunit [mitochondrion] -> YPR021C_subunit [cytoplasm]

1689. Importing YOR100C into IMS mitochondrion
   YOR100C_peptide [cytoplasm] -> YOR100C_peptide [mitochondrial membrane]

1690. Importing YOR100C into Matrix mitochondrion
   YOR100C_peptide [mitochondrial membrane] -> YOR100C_peptide [mitochondrion]

1691. Exporting YOR100C from mitochondrion
   YOR100C_subunit [mitochondrion] -> YOR100C_subunit [cytoplasm]

1692. Importing YBR291C into IMS mitochondrion
   YBR291C_peptide [cytoplasm] -> YBR291C_peptide [mitochondrial membrane]

1693. Importing YBR291C into Matrix mitochondrion
   YBR291C_peptide [mitochondrial membrane] -> YBR291C_peptide [mitochondrion]

1694. Exporting YBR291C from mitochondrion
   YBR291C_subunit [mitochondrion] -> YBR291C_subunit [cytoplasm]

1695. Importing YHR002W into IMS mitochondrion
   YHR002W_peptide [cytoplasm] -> YHR002W_peptide [mitochondrial membrane]

1696. Importing YHR002W into Matrix mitochondrion
   YHR002W_peptide [mitochondrial membrane] -> YHR002W_peptide [mitochondrion]

1697. Exporting YHR002W from mitochondrion
   YHR002W_subunit [mitochondrion] -> YHR002W_subunit [cytoplasm]

1698. Importing YBR192W into IMS mitochondrion
   YBR192W_peptide [cytoplasm] -> YBR192W_peptide [mitochondrial membrane]

1699. Importing YBR192W into Matrix mitochondrion
   YBR192W_peptide [mitochondrial membrane] -> YBR192W_peptide [mitochondrion]

1700. Exporting YBR192W from mitochondrion
   YBR192W_subunit [mitochondrion] -> YBR192W_subunit [cytoplasm]

1701. Importing YIL013C into cell envelope
   YIL013C_peptide [cytoplasm] -> YIL013C_peptide [cell envelope]

1702. Exporting YIL013C from cell envelope
   YIL013C_subunit [cell envelope] -> YIL013C_subunit [cytoplasm]

1703. Importing YOR011W into cell envelope
   YOR011W_peptide [cytoplasm] -> YOR011W_peptide [cell envelope]

1704. Exporting YOR011W from cell envelope
   YOR011W_subunit [cell envelope] -> YOR011W_subunit [cytoplasm]

1705. Importing YIL134W into IMS mitochondrion
   YIL134W_peptide [cytoplasm] -> YIL134W_peptide [mitochondrial membrane]

1706. Importing YIL134W into Matrix mitochondrion
   YIL134W_peptide [mitochondrial membrane] -> YIL134W_peptide [mitochondrion]

1707. Exporting YIL134W from mitochondrion
   YIL134W_subunit [mitochondrion] -> YIL134W_subunit [cytoplasm]

1708. Importing YGL225W into Golgi
   YGL225W_peptide [cytoplasm] -> YGL225W_peptide [Golgi]

1709. Exporting YGL225W from Golgi
   YGL225W_subunit [Golgi] -> YGL225W_subunit [cytoplasm]

1710. Importing YLL015W into vacuole
   YLL015W_peptide [cytoplasm] -> YLL015W_peptide [vacuole]

1711. Exporting YLL015W from vacuole
   YLL015W_subunit [vacuole] -> YLL015W_subunit [cytoplasm]

1712. Importing YDL198C into IMS mitochondrion
   YDL198C_peptide [cytoplasm] -> YDL198C_peptide [mitochondrial membrane]

1713. Importing YDL198C into Matrix mitochondrion
   YDL198C_peptide [mitochondrial membrane] -> YDL198C_peptide [mitochondrion]

1714. Exporting YDL198C from mitochondrion
   YDL198C_subunit [mitochondrion] -> YDL198C_subunit [cytoplasm]

1715. Importing YBR293W into vacuole
   YBR293W_peptide [cytoplasm] -> YBR293W_peptide [vacuole]

1716. Exporting YBR293W from vacuole
   YBR293W_subunit [vacuole] -> YBR293W_subunit [cytoplasm]

1717. Importing YJR001W into vacuole
   YJR001W_peptide [cytoplasm] -> YJR001W_peptide [vacuole]

1718. Exporting YJR001W from vacuole
   YJR001W_subunit [vacuole] -> YJR001W_subunit [cytoplasm]

1719. Importing YKL146W into vacuole
   YKL146W_peptide [cytoplasm] -> YKL146W_peptide [vacuole]

1720. Exporting YKL146W from vacuole
   YKL146W_subunit [vacuole] -> YKL146W_subunit [cytoplasm]

1721. Importing YNL101W into vacuole
   YNL101W_peptide [cytoplasm] -> YNL101W_peptide [vacuole]

1722. Exporting YNL101W from vacuole
   YNL101W_subunit [vacuole] -> YNL101W_subunit [cytoplasm]

1723. Importing YER119C into vacuole
   YER119C_peptide [cytoplasm] -> YER119C_peptide [vacuole]

1724. Exporting YER119C from vacuole
   YER119C_subunit [vacuole] -> YER119C_subunit [cytoplasm]

1725. Importing YCR075C into vacuole
   YCR075C_peptide [cytoplasm] -> YCR075C_peptide [vacuole]

1726. Exporting YCR075C from vacuole
   YCR075C_subunit [vacuole] -> YCR075C_subunit [cytoplasm]

1727. Importing YCL069W into vacuole
   YCL069W_peptide [cytoplasm] -> YCL069W_peptide [vacuole]

1728. Exporting YCL069W from vacuole
   YCL069W_subunit [vacuole] -> YCL069W_subunit [cytoplasm]

1729. Importing YMR088C into vacuole
   YMR088C_peptide [cytoplasm] -> YMR088C_peptide [vacuole]

1730. Exporting YMR088C from vacuole
   YMR088C_subunit [vacuole] -> YMR088C_subunit [cytoplasm]

1731. Importing YCL038C into vacuole
   YCL038C_peptide [cytoplasm] -> YCL038C_peptide [vacuole]

1732. Exporting YCL038C from vacuole
   YCL038C_subunit [vacuole] -> YCL038C_subunit [cytoplasm]

1733. Importing YKL217W into IMS mitochondrion
   YKL217W_peptide [cytoplasm] -> YKL217W_peptide [mitochondrial membrane]

1734. Importing YKL217W into Matrix mitochondrion
   YKL217W_peptide [mitochondrial membrane] -> YKL217W_peptide [mitochondrion]

1735. Exporting YKL217W from mitochondrion
   YKL217W_subunit [mitochondrion] -> YKL217W_subunit [cytoplasm]

1736. Importing YLR348C into IMS mitochondrion
   YLR348C_peptide [cytoplasm] -> YLR348C_peptide [mitochondrial membrane]

1737. Importing YLR348C into Matrix mitochondrion
   YLR348C_peptide [mitochondrial membrane] -> YLR348C_peptide [mitochondrion]

1738. Exporting YLR348C from mitochondrion
   YLR348C_subunit [mitochondrion] -> YLR348C_subunit [cytoplasm]

1739. Importing YEL006W into IMS mitochondrion
   YEL006W_peptide [cytoplasm] -> YEL006W_peptide [mitochondrial membrane]

1740. Importing YEL006W into Matrix mitochondrion
   YEL006W_peptide [mitochondrial membrane] -> YEL006W_peptide [mitochondrion]

1741. Exporting YEL006W from mitochondrion
   YEL006W_subunit [mitochondrion] -> YEL006W_subunit [cytoplasm]

1742. Importing YIL006W into IMS mitochondrion
   YIL006W_peptide [cytoplasm] -> YIL006W_peptide [mitochondrial membrane]

1743. Importing YIL006W into Matrix mitochondrion
   YIL006W_peptide [mitochondrial membrane] -> YIL006W_peptide [mitochondrion]

1744. Exporting YIL006W from mitochondrion
   YIL006W_subunit [mitochondrion] -> YIL006W_subunit [cytoplasm]

1745. Importing YOR130C into IMS mitochondrion
   YOR130C_peptide [cytoplasm] -> YOR130C_peptide [mitochondrial membrane]

1746. Importing YOR130C into Matrix mitochondrion
   YOR130C_peptide [mitochondrial membrane] -> YOR130C_peptide [mitochondrion]

1747. Exporting YOR130C from mitochondrion
   YOR130C_subunit [mitochondrion] -> YOR130C_subunit [cytoplasm]

1748. Importing YKL120W into IMS mitochondrion
   YKL120W_peptide [cytoplasm] -> YKL120W_peptide [mitochondrial membrane]

1749. Importing YKL120W into Matrix mitochondrion
   YKL120W_peptide [mitochondrial membrane] -> YKL120W_peptide [mitochondrion]

1750. Exporting YKL120W from mitochondrion
   YKL120W_subunit [mitochondrion] -> YKL120W_subunit [cytoplasm]

1751. Importing YER053C into IMS mitochondrion
   YER053C_peptide [cytoplasm] -> YER053C_peptide [mitochondrial membrane]

1752. Importing YER053C into Matrix mitochondrion
   YER053C_peptide [mitochondrial membrane] -> YER053C_peptide [mitochondrion]

1753. Exporting YER053C from mitochondrion
   YER053C_subunit [mitochondrion] -> YER053C_subunit [cytoplasm]

1754. Importing YJR077C into IMS mitochondrion
   YJR077C_peptide [cytoplasm] -> YJR077C_peptide [mitochondrial membrane]

1755. Importing YJR077C into Matrix mitochondrion
   YJR077C_peptide [mitochondrial membrane] -> YJR077C_peptide [mitochondrion]

1756. Exporting YJR077C from mitochondrion
   YJR077C_subunit [mitochondrion] -> YJR077C_subunit [cytoplasm]

1757. Importing YLL028W into vacuole
   YLL028W_peptide [cytoplasm] -> YLL028W_peptide [vacuole]

1758. Exporting YLL028W from vacuole
   YLL028W_subunit [vacuole] -> YLL028W_subunit [cytoplasm]

1759. Importing YOR273C into vacuole
   YOR273C_peptide [cytoplasm] -> YOR273C_peptide [vacuole]

1760. Exporting YOR273C from vacuole
   YOR273C_subunit [vacuole] -> YOR273C_subunit [cytoplasm]

1761. Importing YNL003C into IMS mitochondrion
   YNL003C_peptide [cytoplasm] -> YNL003C_peptide [mitochondrial membrane]

1762. Importing YNL003C into Matrix mitochondrion
   YNL003C_peptide [mitochondrial membrane] -> YNL003C_peptide [mitochondrion]

1763. Exporting YNL003C from mitochondrion
   YNL003C_subunit [mitochondrion] -> YNL003C_subunit [cytoplasm]

1764. Importing YGR138C into vacuole
   YGR138C_peptide [cytoplasm] -> YGR138C_peptide [vacuole]

1765. Exporting YGR138C from vacuole
   YGR138C_subunit [vacuole] -> YGR138C_subunit [cytoplasm]

1766. Importing YPR156C into vacuole
   YPR156C_peptide [cytoplasm] -> YPR156C_peptide [vacuole]

1767. Exporting YPR156C from vacuole
   YPR156C_subunit [vacuole] -> YPR156C_subunit [cytoplasm]

1768. Importing YJR095W into IMS mitochondrion
   YJR095W_peptide [cytoplasm] -> YJR095W_peptide [mitochondrial membrane]

1769. Importing YJR095W into Matrix mitochondrion
   YJR095W_peptide [mitochondrial membrane] -> YJR095W_peptide [mitochondrion]

1770. Exporting YJR095W from mitochondrion
   YJR095W_subunit [mitochondrion] -> YJR095W_subunit [cytoplasm]

1771. Importing YGR096W into IMS mitochondrion
   YGR096W_peptide [cytoplasm] -> YGR096W_peptide [mitochondrial membrane]

1772. Importing YGR096W into Matrix mitochondrion
   YGR096W_peptide [mitochondrial membrane] -> YGR096W_peptide [mitochondrion]

1773. Exporting YGR096W from mitochondrion
   YGR096W_subunit [mitochondrion] -> YGR096W_subunit [cytoplasm]

1774. Importing YPL244C into Golgi
   YPL244C_peptide [cytoplasm] -> YPL244C_peptide [Golgi]

1775. Exporting YPL244C from Golgi
   YPL244C_subunit [Golgi] -> YPL244C_subunit [cytoplasm]

1776. Importing YGL080W into IMS mitochondrion
   YGL080W_peptide [cytoplasm] -> YGL080W_peptide [mitochondrial membrane]

1777. Importing YGL080W into Matrix mitochondrion
   YGL080W_peptide [mitochondrial membrane] -> YGL080W_peptide [mitochondrion]

1778. Exporting YGL080W from mitochondrion
   YGL080W_subunit [mitochondrion] -> YGL080W_subunit [cytoplasm]

1779. Importing YGR243W into IMS mitochondrion
   YGR243W_peptide [cytoplasm] -> YGR243W_peptide [mitochondrial membrane]

1780. Importing YGR243W into Matrix mitochondrion
   YGR243W_peptide [mitochondrial membrane] -> YGR243W_peptide [mitochondrion]

1781. export YGR243W subunit from mitochondrion
   YGR243W_subunit [mitochondrion] -> YGR243W_subunit [cytoplasm]

1782. Importing YHR162W into IMS mitochondrion
   YHR162W_peptide [cytoplasm] -> YHR162W_peptide [mitochondrial membrane]

1783. Importing YHR162W into Matrix mitochondrion
   YHR162W_peptide [mitochondrial membrane] -> YHR162W_peptide [mitochondrion]

1784. export YHR162W subunit from mitochondrion
   YHR162W_subunit [mitochondrion] -> YHR162W_subunit [cytoplasm]

1785. Importing YKL188C into peroxisome
   YKL188C_peptide [cytoplasm] -> YKL188C_peptide [peroxisome]

1786. Exporting YKL188C from peroxisome
   YKL188C_subunit [peroxisome] -> YKL188C_subunit [cytoplasm]

1787. Importing YPL147W into peroxisome
   YPL147W_peptide [cytoplasm] -> YPL147W_peptide [peroxisome]

1788. export YPL147W subunit from peroxisome
   YPL147W_subunit [peroxisome] -> YPL147W_subunit [cytoplasm]

1789. Importing YDR072C into Golgi
   YDR072C_peptide [cytoplasm] -> YDR072C_peptide [Golgi]

1790. Exporting YDR072C from Golgi
   YDR072C_subunit [Golgi] -> YDR072C_subunit [cytoplasm]

1791. Importing YDR367W into Golgi
   YDR367W_peptide [cytoplasm] -> YDR367W_peptide [Golgi]

1792. Exporting YDR367W from Golgi
   YDR367W_subunit [Golgi] -> YDR367W_subunit [cytoplasm]

1793. Importing YKL004W into Golgi
   YKL004W_peptide [cytoplasm] -> YKL004W_peptide [Golgi]

1794. export YKL004W subunit from Golgi
   YKL004W_subunit [Golgi] -> YKL004W_subunit [cytoplasm]

1795. tRNA_Ala_AGC_GCU exporting
   ATP [nucleus] + 2 H2O [nucleus] + GTP [nucleus] + tRNA Ala AGC GCU transcript m1G 9 D 16 D 20 m22G 26 Y 38 D 47 Y 55 [nucleus] -> 2 H+ [cytoplasm] + 2 phosphate [cytoplasm] + ADP [cytoplasm] + tRNA Ala AGC GCU transcript m1G 9 D 16 D 20 m22G 26 Y 38 D 47 Y 55 [cytoplasm]

1796. tRNA_Ala_AGC_GCC exporting
   ATP [nucleus] + 2 H2O [nucleus] + GTP [nucleus] + tRNA Ala AGC GCC transcript m1G 9 D 16 D 20 m22G 26 Y 38 D 47 Y 55 [nucleus] -> 2 H+ [cytoplasm] + 2 phosphate [cytoplasm] + ADP [cytoplasm] + tRNA Ala AGC GCC transcript m1G 9 D 16 D 20 m22G 26 Y 38 D 47 Y 55 [cytoplasm]

1797. tRNA_Ala_TGC_GCA exporting
   ATP [nucleus] + 2 H2O [nucleus] + GTP [nucleus] + tRNA Ala TGC GCA transcript m1G 9 D 16 D 17 D 20 m22G 26 D 47 Y 55 [nucleus] -> 2 H+ [cytoplasm] + 2 phosphate [cytoplasm] + ADP [cytoplasm] + tRNA Ala TGC GCA transcript m1G 9 D 16 D 17 D 20 m22G 26 D 47 Y 55 [cytoplasm]

1798. tRNA_Ala_TGC_GCG exporting
   ATP [nucleus] + 2 H2O [nucleus] + GTP [nucleus] + tRNA Ala TGC GCG transcript m1G 9 D 16 D 17 D 20 m22G 26 D 47 Y 55 [nucleus] -> 2 H+ [cytoplasm] + 2 phosphate [cytoplasm] + ADP [cytoplasm] + tRNA Ala TGC GCG transcript m1G 9 D 16 D 17 D 20 m22G 26 D 47 Y 55 [cytoplasm]

1799. tRNA_Arg_ACG_CGU exporting
   ATP [nucleus] + 2 H2O [nucleus] + GTP [nucleus] + tRNA Arg ACG CGU transcript m1G 9 D 16 D 20 m22G 26 Y 27 D 47 m5C 49 Y 55 m1A 58 [nucleus] -> 2 H+ [cytoplasm] + 2 phosphate [cytoplasm] + ADP [cytoplasm] + tRNA Arg ACG CGU transcript m1G 9 D 16 D 20 m22G 26 Y 27 D 47 m5C 49 Y 55 m1A 58 [cytoplasm]

1800. tRNA_Arg_ACG_CGC exporting
   ATP [nucleus] + 2 H2O [nucleus] + GTP [nucleus] + tRNA Arg ACG CGC transcript m1G 9 D 16 D 20 m22G 26 Y 27 D 47 m5C 49 Y 55 m1A 58 [nucleus] -> 2 H+ [cytoplasm] + 2 phosphate [cytoplasm] + ADP [cytoplasm] + tRNA Arg ACG CGC transcript m1G 9 D 16 D 20 m22G 26 Y 27 D 47 m5C 49 Y 55 m1A 58 [cytoplasm]

1801. tRNA_Arg_ACG_CGA exporting
   ATP [nucleus] + 2 H2O [nucleus] + GTP [nucleus] + tRNA Arg ACG CGA transcript m1G 9 D 16 D 20 m22G 26 Y 27 D 47 m5C 49 Y 55 m1A 58 [nucleus] -> 2 H+ [cytoplasm] + 2 phosphate [cytoplasm] + ADP [cytoplasm] + tRNA Arg ACG CGA transcript m1G 9 D 16 D 20 m22G 26 Y 27 D 47 m5C 49 Y 55 m1A 58 [cytoplasm]

1802. tRNA_Arg_CCG_CGG exporting
   ATP [nucleus] + 2 H2O [nucleus] + GTP [nucleus] + tRNA Arg CCG CGG transcript m1G 9 D 16 D 20 m22G 26 Y 27 D 47 m5C 49 Y 55 m1A 58 [nucleus] -> 2 H+ [cytoplasm] + 2 phosphate [cytoplasm] + ADP [cytoplasm] + tRNA Arg CCG CGG transcript m1G 9 D 16 D 20 m22G 26 Y 27 D 47 m5C 49 Y 55 m1A 58 [cytoplasm]

1803. tRNA_Arg_CCT_AGG exporting
   ATP [nucleus] + 2 H2O [nucleus] + GTP [nucleus] + tRNA Arg CCT AGG transcript m1G 9 D 16 D 20 m22G 26 D 47 Y 55 [nucleus] -> 2 H+ [cytoplasm] + 2 phosphate [cytoplasm] + ADP [cytoplasm] + tRNA Arg CCT AGG transcript m1G 9 D 16 D 20 m22G 26 D 47 Y 55 [cytoplasm]

1804. tRNA_Arg_TCT_AGA exporting
   ATP [nucleus] + 2 H2O [nucleus] + GTP [nucleus] + tRNA Arg TCT AGA transcript m1G 9 D 16 m22G 26 Y 27 Y 39 D 47 Y 55 m1A 58 [nucleus] -> 2 H+ [cytoplasm] + 2 phosphate [cytoplasm] + ADP [cytoplasm] + tRNA Arg TCT AGA transcript m1G 9 D 16 m22G 26 Y 27 Y 39 D 47 Y 55 m1A 58 [cytoplasm]

1805. tRNA_Arg_TCT_AGG exporting
   ATP [nucleus] + 2 H2O [nucleus] + GTP [nucleus] + tRNA Arg TCT AGG transcript m1G 9 D 16 m22G 26 Y 27 Y 39 D 47 Y 55 m1A 58 [nucleus] -> 2 H+ [cytoplasm] + 2 phosphate [cytoplasm] + ADP [cytoplasm] + tRNA Arg TCT AGG transcript m1G 9 D 16 m22G 26 Y 27 Y 39 D 47 Y 55 m1A 58 [cytoplasm]

1806. tRNA_Asn_GTT_AAU exporting
   ATP [nucleus] + 2 H2O [nucleus] + GTP [nucleus] + tRNA Asn GTT AAU transcript D 16 D 17 D 20 m22G 26 Y 39 D 47 m5C 48 Y 55 m1A 58 [nucleus] -> 2 H+ [cytoplasm] + 2 phosphate [cytoplasm] + ADP [cytoplasm] + tRNA Asn GTT AAU transcript D 16 D 17 D 20 m22G 26 Y 39 D 47 m5C 48 Y 55 m1A 58 [cytoplasm]

1807. tRNA_Asn_GTT_AAC exporting
   ATP [nucleus] + 2 H2O [nucleus] + GTP [nucleus] + tRNA Asn GTT AAC transcript D 16 D 17 D 20 m22G 26 Y 39 D 47 m5C 48 Y 55 m1A 58 [nucleus] -> 2 H+ [cytoplasm] + 2 phosphate [cytoplasm] + ADP [cytoplasm] + tRNA Asn GTT AAC transcript D 16 D 17 D 20 m22G 26 Y 39 D 47 m5C 48 Y 55 m1A 58 [cytoplasm]

1808. tRNA_Asp_GTC_GAU exporting
   ATP [nucleus] + 2 H2O [nucleus] + GTP [nucleus] + tRNA Asp GTC GAU transcript Y 13 D 16 D 20 m5C 49 Y 55 [nucleus] -> 2 H+ [cytoplasm] + 2 phosphate [cytoplasm] + ADP [cytoplasm] + tRNA Asp GTC GAU transcript Y 13 D 16 D 20 m5C 49 Y 55 [cytoplasm]

1809. tRNA_Asp_GTC_GAC exporting
   ATP [nucleus] + 2 H2O [nucleus] + GTP [nucleus] + tRNA Asp GTC GAC transcript Y 13 D 16 D 20 m5C 49 Y 55 [nucleus] -> 2 H+ [cytoplasm] + 2 phosphate [cytoplasm] + ADP [cytoplasm] + tRNA Asp GTC GAC transcript Y 13 D 16 D 20 m5C 49 Y 55 [cytoplasm]

1810. tRNA_Cys_GCA_UGU exporting
   ATP [nucleus] + 2 H2O [nucleus] + GTP [nucleus] + tRNA Cys GCA UGU transcript D 16 D 20 Y 39 m7G 46 D 47 m5C 48 Y 55 m1A 58 [nucleus] -> 2 H+ [cytoplasm] + 2 phosphate [cytoplasm] + ADP [cytoplasm] + tRNA Cys GCA UGU transcript D 16 D 20 Y 39 m7G 46 D 47 m5C 48 Y 55 m1A 58 [cytoplasm]

1811. tRNA_Cys_GCA_UGC exporting
   ATP [nucleus] + 2 H2O [nucleus] + GTP [nucleus] + tRNA Cys GCA UGC transcript D 16 D 20 Y 39 m7G 46 D 47 m5C 48 Y 55 m1A 58 [nucleus] -> 2 H+ [cytoplasm] + 2 phosphate [cytoplasm] + ADP [cytoplasm] + tRNA Cys GCA UGC transcript D 16 D 20 Y 39 m7G 46 D 47 m5C 48 Y 55 m1A 58 [cytoplasm]

1812. tRNA_Gln_CTG_CAG exporting
   ATP [nucleus] + 2 H2O [nucleus] + GTP [nucleus] + tRNA Gln CTG CAG transcript D 16 D 20 Y 38 m5C 48 Y 55 [nucleus] -> 2 H+ [cytoplasm] + 2 phosphate [cytoplasm] + ADP [cytoplasm] + tRNA Gln CTG CAG transcript D 16 D 20 Y 38 m5C 48 Y 55 [cytoplasm]

1813. tRNA_Gln_TTG_CAA exporting
   ATP [nucleus] + 2 H2O [nucleus] + GTP [nucleus] + tRNA Gln TTG CAA transcript D 16 D 17 D 20 Y 38 m5C 48 Y 55 [nucleus] -> 2 H+ [cytoplasm] + 2 phosphate [cytoplasm] + ADP [cytoplasm] + tRNA Gln TTG CAA transcript D 16 D 17 D 20 Y 38 m5C 48 Y 55 [cytoplasm]

1814. tRNA_Gln_TTG_CAG exporting
   ATP [nucleus] + 2 H2O [nucleus] + GTP [nucleus] + tRNA Gln TTG CAG transcript D 16 D 17 D 20 Y 38 m5C 48 Y 55 [nucleus] -> 2 H+ [cytoplasm] + 2 phosphate [cytoplasm] + ADP [cytoplasm] + tRNA Gln TTG CAG transcript D 16 D 17 D 20 Y 38 m5C 48 Y 55 [cytoplasm]

1815. tRNA_Glu_CTC_GAG exporting
   ATP [nucleus] + 2 H2O [nucleus] + GTP [nucleus] + tRNA Glu CTC GAG transcript Y 13 Y 27 m5C 49 Y 55 [nucleus] -> 2 H+ [cytoplasm] + 2 phosphate [cytoplasm] + ADP [cytoplasm] + tRNA Glu CTC GAG transcript Y 13 Y 27 m5C 49 Y 55 [cytoplasm]

1816. tRNA_Glu_TTC_GAA exporting
   ATP [nucleus] + 2 H2O [nucleus] + GTP [nucleus] + tRNA Glu TTC GAA transcript Y 13 D 16 D 20 Y 55 [nucleus] -> 2 H+ [cytoplasm] + 2 phosphate [cytoplasm] + ADP [cytoplasm] + tRNA Glu TTC GAA transcript Y 13 D 16 D 20 Y 55 [cytoplasm]

1817. tRNA_Gly_CCC_GGG exporting
   ATP [nucleus] + 2 H2O [nucleus] + GTP [nucleus] + tRNA Gly CCC GGG transcript m1G 9 Y 13 D 16 D 20 Y 38 m5C 49 Y 55 [nucleus] -> 2 H+ [cytoplasm] + 2 phosphate [cytoplasm] + ADP [cytoplasm] + tRNA Gly CCC GGG transcript m1G 9 Y 13 D 16 D 20 Y 38 m5C 49 Y 55 [cytoplasm]

1818. tRNA_Gly_GCC_GGU exporting
   ATP [nucleus] + 2 H2O [nucleus] + GTP [nucleus] + tRNA Gly GCC GGU transcript m1G 9 Y 13 D 16 D 20 Y 38 m5C 49 Y 55 [nucleus] -> 2 H+ [cytoplasm] + 2 phosphate [cytoplasm] + ADP [cytoplasm] + tRNA Gly GCC GGU transcript m1G 9 Y 13 D 16 D 20 Y 38 m5C 49 Y 55 [cytoplasm]

1819. tRNA_Gly_GCC_GGC exporting
   ATP [nucleus] + 2 H2O [nucleus] + GTP [nucleus] + tRNA Gly GCC GGC transcript m1G 9 Y 13 D 16 D 20 Y 38 m5C 49 Y 55 [nucleus] -> 2 H+ [cytoplasm] + 2 phosphate [cytoplasm] + ADP [cytoplasm] + tRNA Gly GCC GGC transcript m1G 9 Y 13 D 16 D 20 Y 38 m5C 49 Y 55 [cytoplasm]

1820. tRNA_Gly_TCC_GGA exporting
   ATP [nucleus] + 2 H2O [nucleus] + GTP [nucleus] + tRNA Gly TCC GGA transcript Y 13 D 16 D 20 Y 55 [nucleus] -> 2 H+ [cytoplasm] + 2 phosphate [cytoplasm] + ADP [cytoplasm] + tRNA Gly TCC GGA transcript Y 13 D 16 D 20 Y 55 [cytoplasm]

1821. tRNA_Gly_TCC_GGG exporting
   ATP [nucleus] + 2 H2O [nucleus] + GTP [nucleus] + tRNA Gly TCC GGG transcript Y 13 D 16 D 20 Y 55 [nucleus] -> 2 H+ [cytoplasm] + 2 phosphate [cytoplasm] + ADP [cytoplasm] + tRNA Gly TCC GGG transcript Y 13 D 16 D 20 Y 55 [cytoplasm]

1822. tRNA_His_GTG_CAU exporting
   ATP [nucleus] + 2 H2O [nucleus] + GTP [nucleus] + tRNA His GTG CAU transcript Y 13 D 16 D 20 m5C 49 Y 55 [nucleus] -> 2 H+ [cytoplasm] + 2 phosphate [cytoplasm] + ADP [cytoplasm] + tRNA His GTG CAU transcript Y 13 D 16 D 20 m5C 49 Y 55 [cytoplasm]

1823. tRNA_His_GTG_CAC exporting
   ATP [nucleus] + 2 H2O [nucleus] + GTP [nucleus] + tRNA His GTG CAC transcript Y 13 D 16 D 20 m5C 49 Y 55 [nucleus] -> 2 H+ [cytoplasm] + 2 phosphate [cytoplasm] + ADP [cytoplasm] + tRNA His GTG CAC transcript Y 13 D 16 D 20 m5C 49 Y 55 [cytoplasm]

1824. tRNA_Ile_AAT_AUU exporting
   ATP [nucleus] + 2 H2O [nucleus] + GTP [nucleus] + tRNA Ile AAT AUU transcript m1G 9 D 16 D 17 D 20 D 47 m5C 48 Y 55 m1A 58 [nucleus] -> 2 H+ [cytoplasm] + 2 phosphate [cytoplasm] + ADP [cytoplasm] + tRNA Ile AAT AUU transcript m1G 9 D 16 D 17 D 20 D 47 m5C 48 Y 55 m1A 58 [cytoplasm]

1825. tRNA_Ile_AAT_AUC exporting
   ATP [nucleus] + 2 H2O [nucleus] + GTP [nucleus] + tRNA Ile AAT AUC transcript m1G 9 D 16 D 17 D 20 D 47 m5C 48 Y 55 m1A 58 [nucleus] -> 2 H+ [cytoplasm] + 2 phosphate [cytoplasm] + ADP [cytoplasm] + tRNA Ile AAT AUC transcript m1G 9 D 16 D 17 D 20 D 47 m5C 48 Y 55 m1A 58 [cytoplasm]

1826. tRNA_Ile_TAT_AUA exporting
   ATP [nucleus] + 2 H2O [nucleus] + GTP [nucleus] + tRNA Ile TAT AUA transcript D 20 Y 27 Y 34 Y 36 m7G 46 D 47 m5C 48 Y 55 m1A 58 Y 67 [nucleus] -> 2 H+ [cytoplasm] + 2 phosphate [cytoplasm] + ADP [cytoplasm] + tRNA Ile TAT AUA transcript D 20 Y 27 Y 34 Y 36 m7G 46 D 47 m5C 48 Y 55 m1A 58 Y 67 [cytoplasm]

1827. tRNA_Leu_CAA_UUG exporting
   ATP [nucleus] + 2 H2O [nucleus] + GTP [nucleus] + tRNA Leu CAA UUG transcript ac4C 12 D 20 m22G 26 m5C 34 Y 39 m5C 48 Y 55 [nucleus] -> 2 H+ [cytoplasm] + 2 phosphate [cytoplasm] + ADP [cytoplasm] + tRNA Leu CAA UUG transcript ac4C 12 D 20 m22G 26 m5C 34 Y 39 m5C 48 Y 55 [cytoplasm]

1828. tRNA_Leu_GAG_CUU exporting
   ATP [nucleus] + 2 H2O [nucleus] + GTP [nucleus] + tRNA Leu GAG CUU transcript ac4C 12 D 16 D 20 m22G 26 Y 27 Y 39 m5C 48 Y 55 m1A 58 [nucleus] -> 2 H+ [cytoplasm] + 2 phosphate [cytoplasm] + ADP [cytoplasm] + tRNA Leu GAG CUU transcript ac4C 12 D 16 D 20 m22G 26 Y 27 Y 39 m5C 48 Y 55 m1A 58 [cytoplasm]

1829. tRNA_Leu_GAG_CUC exporting
   ATP [nucleus] + 2 H2O [nucleus] + GTP [nucleus] + tRNA Leu GAG CUC transcript ac4C 12 D 16 D 20 m22G 26 Y 27 Y 39 m5C 48 Y 55 m1A 58 [nucleus] -> 2 H+ [cytoplasm] + 2 phosphate [cytoplasm] + ADP [cytoplasm] + tRNA Leu GAG CUC transcript ac4C 12 D 16 D 20 m22G 26 Y 27 Y 39 m5C 48 Y 55 m1A 58 [cytoplasm]

1830. tRNA_Leu_TAA_UUA exporting
   ATP [nucleus] + 2 H2O [nucleus] + GTP [nucleus] + tRNA Leu TAA UUA transcript ac4C 12 D 16 D 20 m22G 26 Y 39 m5C 48 Y 55 m1A 58 [nucleus] -> 2 H+ [cytoplasm] + 2 phosphate [cytoplasm] + ADP [cytoplasm] + tRNA Leu TAA UUA transcript ac4C 12 D 16 D 20 m22G 26 Y 39 m5C 48 Y 55 m1A 58 [cytoplasm]

1831. tRNA_Leu_TAG_CUA exporting
   ATP [nucleus] + 2 H2O [nucleus] + GTP [nucleus] + tRNA Leu TAG CUA transcript ac4C 12 D 16 D 20 m22G 26 Y 27 Y 39 m5C 48 Y 55 m1A 58 [nucleus] -> 2 H+ [cytoplasm] + 2 phosphate [cytoplasm] + ADP [cytoplasm] + tRNA Leu TAG CUA transcript ac4C 12 D 16 D 20 m22G 26 Y 27 Y 39 m5C 48 Y 55 m1A 58 [cytoplasm]

1832. tRNA_Leu_TAG_CUG exporting
   ATP [nucleus] + 2 H2O [nucleus] + GTP [nucleus] + tRNA Leu TAG CUG transcript ac4C 12 D 16 D 20 m22G 26 Y 27 Y 39 m5C 48 Y 55 m1A 58 [nucleus] -> 2 H+ [cytoplasm] + 2 phosphate [cytoplasm] + ADP [cytoplasm] + tRNA Leu TAG CUG transcript ac4C 12 D 16 D 20 m22G 26 Y 27 Y 39 m5C 48 Y 55 m1A 58 [cytoplasm]

1833. tRNA_Leu_TAG_CUU exporting
   ATP [nucleus] + 2 H2O [nucleus] + GTP [nucleus] + tRNA Leu TAG CUU transcript ac4C 12 D 16 D 20 m22G 26 Y 27 Y 39 m5C 48 Y 55 m1A 58 [nucleus] -> 2 H+ [cytoplasm] + 2 phosphate [cytoplasm] + ADP [cytoplasm] + tRNA Leu TAG CUU transcript ac4C 12 D 16 D 20 m22G 26 Y 27 Y 39 m5C 48 Y 55 m1A 58 [cytoplasm]

1834. tRNA_Leu_TAG_CUC exporting
   ATP [nucleus] + 2 H2O [nucleus] + GTP [nucleus] + tRNA Leu TAG CUC transcript ac4C 12 D 16 D 20 m22G 26 Y 27 Y 39 m5C 48 Y 55 m1A 58 [nucleus] -> 2 H+ [cytoplasm] + 2 phosphate [cytoplasm] + ADP [cytoplasm] + tRNA Leu TAG CUC transcript ac4C 12 D 16 D 20 m22G 26 Y 27 Y 39 m5C 48 Y 55 m1A 58 [cytoplasm]